One subsystem of AGORA2 Klebsiella pneumoniae VAKPC278, a genome-scale metabolic model of Klebsiella pneumoniae VAKPC278, version 2.01: 15 reactions and 21 genes.
Reactions are grouped by the subsystem they have in other AGORA2 strains.

- 5-amino-1-(5-phospho-D-ribosyl)imidazole-4-carboxylate + H+ → 5-amino-1-(5-phospho-D-ribosyl)imidazole + CO2 in the cytoplasm. 5aizc decarboxylase (EC 4.1.1.21), encoded by (Y976_RS03125 and Y976_RS03130) or Y976_RS03130 or Y976_RS03125.
- 5-Hydroxyisourate + H2O ⇌ 5-Hydroxy-2-oxo-4-ureido-2,5-dihydro-1H-imidazole-5-carboxylate + H+ in the cytoplasm. 5-Hydroxyisourate amidohydrolase, encoded by WP_002898996.1 or WP_004152268.1 or Y976_RS23600.
- Adenosine + H2O + H+ → Inosine + Ammonium in the cytoplasm. Adenosine Deaminase (EC 3.5.4.4), encoded by WP_004151209.1 or Y976_RS19685.
- Inosine + phosphate ⇌ Hypoxanthine + alpha-D-Ribose 1-phosphate in the cytoplasm. Purine-Nucleoside Phosphorylase (Inosine) (EC 2.4.2.1, 2.4.2.15), encoded by Y976_RS05515 or WP_002887789.1.
- Deoxyinosine + phosphate ⇌ 2-Deoxy-D-ribose 1-phosphate + Hypoxanthine in the cytoplasm. Purine-Nucleoside Phosphorylase (Deoxyinosine) (EC 2.4.2.1, 2.4.2.4), encoded by Y976_RS05515 or WP_002887789.1.
- 2-deoxyadenosine + phosphate ⇌ 2-Deoxy-D-ribose 1-phosphate + Adenine in the cytoplasm. Purine-Nucleoside Phosphorylase (Deoxyadenosine) (EC 2.4.2.1), encoded by Y976_RS05515 or WP_002887789.1.
- Deoxyguanosine + phosphate ⇌ 2-Deoxy-D-ribose 1-phosphate + Guanine in the cytoplasm. Purine-Nucleoside Phosphorylase (Deoxyguanosine) (EC 2.4.2.1, 2.4.2.4), encoded by Y976_RS05515 or WP_002887789.1.
- Guanine + H2O + H+ → Ammonium + Xanthine in the cytoplasm. Guanine Deaminase (EC 3.5.4.3), encoded by WP_002905525.1 or Y976_RS20175 or WP_004151209.1 or Y976_RS19685.
- Diphosphate + Xanthosine 5-phosphate ⇌ 5-Phospho-alpha-D-ribose 1-diphosphate + Xanthine in the cytoplasm. Xanthine phosphoribosyltransferase, reversible (EC 2.4.2.22, 2.4.2.8), encoded by Y976_RS04795 or Y976_RS04215 or WP_002889733.1.
- Guanosine + phosphate ⇌ Guanine + alpha-D-Ribose 1-phosphate in the cytoplasm. Purine-Nucleoside Phosphorylase (Guanosine) (EC 2.4.2.1, 2.4.2.15), encoded by Y976_RS05515 or WP_002887789.1.
- Nebularine + phosphate ⇌ Purine + alpha-D-Ribose 1-phosphate in the cytoplasm. Purine nucleoside:orthophosphate ribosyltransferase, encoded by WP_002887789.1.
- Adenosine + H2O → Adenine + D-ribose in the cytoplasm. adenosine hydrolase (EC 3.2.2.8), encoded by Y976_RS19910 or Y976_RS05325 or WP_004151492.1 or Y976_RS17155.
- Allantoin + H2O → allantoate + H+ in the cytoplasm. allantoinase (EC 3.5.2.5), encoded by WP_002905520.1.
- allantoate + H2O ⇌ (-)-Ureidoglycolate + Urea in the cytoplasm. Allantoate amidinohydrolase (EC 3.5.3.4), encoded by WP_004151698.1.
- H2O + IMP → Inosine + phosphate in the cytoplasm. 5-Nucleotidase (IMP) (EC 3.1.3.5, 3.1.3.99), encoded by Y976_RS08460.

Subsystem: Purine catabolism